Prokaryote_Universal (emmamglass/reconstructor): anthocyanidin modification (Arabidopsis)
Organism: an organism or community that the file does not name
7 reactions.
The model file names no subsystems; reactions are grouped by the subsystem or pathway that their identifiers have in BiGG, VMH, KEGG or MetaCyc, so a group may be only a fragment of its pathway.

- UDP-xylose + Cyanidin 3-O-(6-O-p-coumaroyl)glucoside ⇌ UDP + cyanidin 3-O-[2"-O-xylosyl) 6"-O-(p-coumaroyl) glucoside in the cytosol. rxn41346_c (EC 2.4.2.-), no gene assigned.
- UDP-glucose + cyanidin 3-O-[2"-O-xylosyl) 6"-O-(p-coumaroyl) glucoside → UDP + arabidopsis anthocyanin A3 in the cytosol. rxn47241_c, no gene assigned.
- Malonyl-CoA + arabidopsis anthocyanin A3 ⇌ CoA + arabidopsis anthocyanin A5 in the cytosol. rxn42456_c, no gene assigned.
- 1-O-Sinapoyl-beta-D-glucose + arabidopsis anthocyanin A5 ⇌ D-Glucose + arabidopsis anthocyanin A9 in the cytosol. rxn43743_c, no gene assigned.
- 1-O-Sinapoyl-beta-D-glucose + arabidopsis anthocyanin A9 ⇌ H+ + Sinapate + 5-{[6-O-(carboxylatoacetyl)-beta-D-glucopyranosyl]oxy}-2-(3,4-dihydroxyphenyl)-7-oxidochromenium-3-yl 6-O-{(2E)-3-[4-(beta-D-glucopyranosyloxy)phenyl]prop-2-enoyl}-2-O-{2-O-[(2E)-3-(4-hydroxy-3,5-dimethoxyphenyl)prop-2-enoyl]-beta-D-xylopyranosyl}-beta-D-glucopyranoside in the cytosol. cyanidin 3-O-[2"-O-(2"'-O-(sinapoyl) xylosyl) 6"-O-(p-O-(glucosyl)-p-coumaroyl) glucoside] 5-O-[6""-O-(malonyl) glucoside] acylglucose glucosyltransferase, no gene assigned.
- UDP-xylose + Cyanidin 3-O-glucoside ⇌ UDP + cyanidin 3-O-[2"-O-(xylosyl)] glucoside in the cytosol. rxn44863_c, no gene assigned.
- 4-Coumaroyl-CoA + cyanidin 3-O-[2"-O-(xylosyl)] glucoside → CoA + cyanidin 3-O-[2"-O-xylosyl) 6"-O-(p-coumaroyl) glucoside in the cytosol. rxn42077_c, no gene assigned.